# Microbial metabolism in diverse environments - Salinicoccus halodurans (part 1 of 2)
KEGG pathway shv01120
Organism: Salinicoccus halodurans (Prokaryotes > Bacteria > Bacilli > Salinicoccus)
Genes are placed on KEGG's reference pathway by orthology. The organism may not use every step.
Class: Pathway map

Pentose phosphate pathway (Pentose phosphate cycle) (module M00004, complete in this genome)
1. beta-D-Glucose 6-phosphate <=> D-Glucono-1,5-lactone 6-phosphate. beta-D-Glucose 6-phosphate + NADP+ <=> D-Glucono-1,5-lactone 6-phosphate + NADPH + H+ (R02736, EC 1.1.1.363, 1.1.1.49). Catalysed by glucose-6-phosphate 1-dehydrogenase: AAT16_07275. Alternatively: beta-D-Glucose 6-phosphate + NAD+ <=> D-Glucono-1,5-lactone 6-phosphate + NADH + H+ (R10907, EC 1.1.1.363). Catalysed by glucose-6-phosphate 1-dehydrogenase: AAT16_07275.
2. D-Glucono-1,5-lactone 6-phosphate <=> 6-Phospho-D-gluconate. D-Glucono-1,5-lactone 6-phosphate + H2O <=> 6-Phospho-D-gluconate (R02035, EC 3.1.1.31). Catalysed by 6-phosphogluconolactonase: AAT16_10315.
3. 6-Phospho-D-gluconate <=> D-Ribulose 5-phosphate. 6-Phospho-D-gluconate + NADP+ <=> D-Ribulose 5-phosphate + CO2 + NADPH + H+ (R01528, EC 1.1.1.44). Catalysed by 6-phosphogluconate dehydrogenase: AAT16_07265. Alternatively: 6-Phospho-D-gluconate + NAD+ <=> D-Ribulose 5-phosphate + CO2 + NADH + H+ (R10221, EC 1.1.1.343). Catalysed by 6-phosphogluconate dehydrogenase: AAT16_07265.
4. D-Ribulose 5-phosphate <=> D-Xylulose 5-phosphate (R01529, EC 5.1.3.1). Catalysed by ribulose-phosphate 3-epimerase: AAT16_05625.
5. From the product of step 3: D-Ribulose 5-phosphate <=> D-Ribose 5-phosphate. D-Ribose 5-phosphate <=> D-Ribulose 5-phosphate (R01056, EC 5.3.1.6). Catalysed by ribose 5-phosphate isomerase A: AAT16_11285; ribose 5-phosphate isomerase B: AAT16_04295, AAT16_11725.
6. D-Ribose 5-phosphate + D-Xylulose 5-phosphate <=> Sedoheptulose 7-phosphate + D-Glyceraldehyde 3-phosphate. Sedoheptulose 7-phosphate + D-Glyceraldehyde 3-phosphate <=> D-Ribose 5-phosphate + D-Xylulose 5-phosphate (R01641, EC 2.2.1.1). Catalysed by transketolase: AAT16_04305, AAT16_06135, AAT16_12505.
7. Sedoheptulose 7-phosphate + D-Glyceraldehyde 3-phosphate <=> D-Erythrose 4-phosphate + D-Fructose 6-phosphate (R08575, EC 2.2.1.2). Catalysed by transaldolase: AAT16_11765.
8. D-Erythrose 4-phosphate + D-Xylulose 5-phosphate <=> D-Fructose 6-phosphate + D-Glyceraldehyde 3-phosphate. D-Fructose 6-phosphate + D-Glyceraldehyde 3-phosphate <=> D-Erythrose 4-phosphate + D-Xylulose 5-phosphate (R01067, EC 2.2.1.1). Catalysed by transketolase: AAT16_04305, AAT16_06135, AAT16_12505.
9. D-Fructose 6-phosphate <=> alpha-D-Glucose 6-phosphate. alpha-D-Glucose 6-phosphate <=> D-Fructose 6-phosphate (R13199, EC 5.3.1.9). Catalysed by glucose-6-phosphate isomerase: AAT16_03250.
10. alpha-D-Glucose 6-phosphate <=> beta-D-Glucose 6-phosphate (R02739, EC 5.3.1.9). Catalysed by glucose-6-phosphate isomerase: AAT16_03250.

Methylcitrate cycle (module M00982, complete in this genome)
1. Oxaloacetate + Propanoyl-CoA <=> 2-Methylcitrate. 2-Methylcitrate + CoA <=> Propanoyl-CoA + Oxaloacetate + H2O (R00931, EC 2.3.3.5). Catalysed by 2-methylcitrate synthase: AAT16_08325.
2. 2-Methylcitrate <=> 2-Methyl-trans-aconitate. Reaction R11263. No gene is listed for this step.
3. 2-Methyl-trans-aconitate <=> (Z)-But-2-ene-1,2,3-tricarboxylate. Reaction R11264. No gene is listed for this step.
- Alternative to steps 2-3: 2-Methylcitrate <=> (Z)-But-2-ene-1,2,3-tricarboxylate. 2-Methylcitrate <=> (Z)-But-2-ene-1,2,3-tricarboxylate + H2O (R04424, EC 4.2.1.79). Catalysed by 2-methylcitrate dehydratase: AAT16_12115.
4. (Z)-But-2-ene-1,2,3-tricarboxylate <=> (2S,3R)-3-Hydroxybutane-1,2,3-tricarboxylate. (2S,3R)-3-Hydroxybutane-1,2,3-tricarboxylate <=> (Z)-But-2-ene-1,2,3-tricarboxylate + H2O (R04425, EC 4.2.1.99). Catalysed by aconitate hydratase A / 2-methylisocitrate dehydratase: AAT16_07905.
5. (2S,3R)-3-Hydroxybutane-1,2,3-tricarboxylate <=> Succinate. (2S,3R)-3-Hydroxybutane-1,2,3-tricarboxylate <=> Pyruvate + Succinate (R00409, EC 4.1.3.30). Catalysed by methylisocitrate lyase: AAT16_12120.
6. Succinate <=> Fumarate. Quinone + Succinate <=> Hydroquinone + Fumarate (R02164, EC 1.3.5.1). Catalysed by succinate dehydrogenase flavoprotein subunit: sdhA (AAT16_08185); succinate dehydrogenase iron-sulfur subunit: sdhB (AAT16_08180); succinate dehydrogenase cytochrome b subunit: AAT16_08190.
7. Fumarate <=> (S)-Malate. (S)-Malate <=> Fumarate + H2O (R01082, EC 4.2.1.2). Catalysed by fumarate hydratase, class II: AAT16_09590.
8. (S)-Malate <=> Oxaloacetate. (S)-Malate + NAD+ <=> Oxaloacetate + NADH + H+ (R00342, EC 1.1.1.37). Catalysed by malate dehydrogenase: AAT16_08315. Alternatively: (S)-Malate + Quinone <=> Oxaloacetate + Hydroquinone (R00361, EC 1.1.5.4). Catalysed by malate dehydrogenase (quinone): AAT16_00870, AAT16_12265.

Formaldehyde assimilation, ribulose monophosphate pathway (module M00345, complete in this genome)
1. D-Ribulose 5-phosphate + Formaldehyde <=> D-arabino-Hex-3-ulose 6-phosphate (R05338, EC 4.1.2.43). Catalysed by 3-hexulose-6-phosphate synthase: AAT16_06530, AAT16_11280.
2. D-arabino-Hex-3-ulose 6-phosphate <=> D-Fructose 6-phosphate (R05339, EC 5.3.1.27). Catalysed by 6-phospho-3-hexuloisomerase: AAT16_06525, AAT16_11305.
3. D-Fructose 6-phosphate <=> D-Fructose 1,6-bisphosphate. ATP + D-Fructose 6-phosphate <=> ADP + D-Fructose 1,6-bisphosphate (R00756, EC 2.7.1.11). Catalysed by 6-phosphofructokinase 1: AAT16_08350.
4. D-Fructose 1,6-bisphosphate <=> D-Glyceraldehyde 3-phosphate. D-Fructose 1,6-bisphosphate <=> Glycerone phosphate + D-Glyceraldehyde 3-phosphate (R01068, EC 4.1.2.13). Catalysed by fructose-bisphosphate aldolase, class I: AAT16_11320; fructose-bisphosphate aldolase, class II: AAT16_11770.

Assimilatory sulfate reduction, sulfate => H2S (module M00176, complete in this genome)
1. Sulfate <=> Adenylyl sulfate. ATP + Sulfate <=> Diphosphate + Adenylyl sulfate (R00529, EC 2.7.7.4). Catalysed by sulfate adenylyltransferase: sat (AAT16_00280).
2. Adenylyl sulfate <=> 3'-Phosphoadenylyl sulfate. ATP + Adenylyl sulfate <=> ADP + 3'-Phosphoadenylyl sulfate (R00509, EC 2.7.1.25). Catalysed by adenylylsulfate kinase: AAT16_00275.
3. 3'-Phosphoadenylyl sulfate <=> Sulfite. Thioredoxin + 3'-Phosphoadenylyl sulfate <=> Thioredoxin disulfide + Sulfite + Adenosine 3',5'-bisphosphate (R02021, EC 1.8.4.8). Catalysed by phosphoadenosine phosphosulfate reductase: AAT16_00315.
4. Sulfite <=> Hydrogen sulfide. Hydrogen sulfide + 3 NADP+ + 3 H2O <=> Sulfite + 3 NADPH + 3 H+ (R00858, EC 1.8.1.2). Catalysed by sulfite reductase (NADPH) flavoprotein alpha-component: AAT16_00310; sulfite reductase (NADPH) hemoprotein beta-component: AAT16_00305.

Phosphate acetyltransferase-acetate kinase pathway, acetyl-CoA => acetate (module M00579, complete in this genome)
1. Acetyl-CoA <=> Acetyl phosphate. Acetyl-CoA + Orthophosphate <=> CoA + Acetyl phosphate (R00230, EC 2.3.1.8). Catalysed by phosphate acetyltransferase: eutD (AAT16_13200).
2. Acetyl phosphate <=> Acetate. ATP + Acetate <=> ADP + Acetyl phosphate (R00315, EC 2.7.2.1). Catalysed by acetate kinase: AAT16_08420.

Reductive pentose phosphate cycle (Calvin cycle) (module M00165, partly present)
1. CO2 + D-Ribulose 1,5-bisphosphate <=> 3-Phospho-D-glycerate. Reaction R00024. No gene is listed for this step.
2. 3-Phospho-D-glycerate <=> 3-Phospho-D-glyceroyl phosphate. ATP + 3-Phospho-D-glycerate <=> ADP + 3-Phospho-D-glyceroyl phosphate (R01512, EC 2.7.2.3). Catalysed by phosphoglycerate kinase: AAT16_02775.
3. 3-Phospho-D-glyceroyl phosphate <=> D-Glyceraldehyde 3-phosphate. D-Glyceraldehyde 3-phosphate + Orthophosphate + NAD+ <=> 3-Phospho-D-glyceroyl phosphate + NADH + H+ (R01061, EC 1.2.1.12, 1.2.1.59). Catalysed by glyceraldehyde 3-phosphate dehydrogenase (phosphorylating): AAT16_02770; glyceraldehyde-3-phosphate dehydrogenase (NAD(P)+) (phosphorylating): AAT16_08290. Alternatively: D-Glyceraldehyde 3-phosphate + Orthophosphate + NADP+ <=> 3-Phospho-D-glyceroyl phosphate + NADPH + H+ (R01063, EC 1.2.1.59). Catalysed by glyceraldehyde-3-phosphate dehydrogenase (NAD(P)+) (phosphorylating): AAT16_08290.
4. D-Glyceraldehyde 3-phosphate <=> Glycerone phosphate (R01015, EC 5.3.1.1). Catalysed by triosephosphate isomerase (TIM): tpiA (AAT16_02780).
5. D-Glyceraldehyde 3-phosphate + Glycerone phosphate <=> D-Fructose 1,6-bisphosphate. Reaction R01068 (AAT16_11320, AAT16_11770), as in step 4 of module M00345.
6. D-Fructose 1,6-bisphosphate <=> D-Fructose 6-phosphate. D-Fructose 1,6-bisphosphate + H2O <=> D-Fructose 6-phosphate + Orthophosphate (R00762, EC 3.1.3.11). Catalysed by fructose-1,6-bisphosphatase II: AAT16_04300; fructose-1,6-bisphosphatase III: AAT16_00510.
7. D-Fructose 6-phosphate + D-Glyceraldehyde 3-phosphate <=> D-Erythrose 4-phosphate + D-Xylulose 5-phosphate. Reaction R01067 (AAT16_04305, AAT16_06135, AAT16_12505), as in step 8 of module M00004.
8. D-Erythrose 4-phosphate + Glycerone phosphate <=> Sedoheptulose 1,7-bisphosphate. Sedoheptulose 1,7-bisphosphate <=> Glycerone phosphate + D-Erythrose 4-phosphate (R01829, EC 4.1.2.13). Catalysed by fructose-bisphosphate aldolase, class I: AAT16_11320; fructose-bisphosphate aldolase, class II: AAT16_11770.
9. From the product of step 7: D-Erythrose 4-phosphate + D-Fructose 6-phosphate <=> Sedoheptulose 7-phosphate + D-Glyceraldehyde 3-phosphate. Reaction R08575 (AAT16_11765), as in step 7 of module M00004.
10. From the product of step 8: Sedoheptulose 1,7-bisphosphate <=> Sedoheptulose 7-phosphate. Reaction R01845. No gene is listed for this step.
11. Sedoheptulose 7-phosphate + D-Glyceraldehyde 3-phosphate <=> D-Ribose 5-phosphate + D-Xylulose 5-phosphate. Reaction R01641 (AAT16_04305, AAT16_06135, AAT16_12505), as in step 6 of module M00004.
12. D-Ribose 5-phosphate <=> D-Ribulose 5-phosphate. Reaction R01056 (AAT16_11285, AAT16_04295, AAT16_11725), as in step 5 of module M00004.
13. From the product of step 11: D-Xylulose 5-phosphate <=> D-Ribulose 5-phosphate. Reaction R01529 (AAT16_05625), as in step 4 of module M00004.
14. D-Ribulose 5-phosphate <=> D-Ribulose 1,5-bisphosphate. Reaction R01523. No gene is listed for this step.

Reductive citrate cycle (Arnon-Buchanan cycle) (module M00173, partly present)
1. Acetyl-CoA <=> Pyruvate. 2 Reduced ferredoxin + Acetyl-CoA + CO2 + 2 H+ <=> 2 Oxidized ferredoxin + Pyruvate + CoA (R01196, EC 1.2.7.11). Catalysed by 2-oxoglutarate/2-oxoacid ferredoxin oxidoreductase subunit alpha: AAT16_05985; 2-oxoglutarate/2-oxoacid ferredoxin oxidoreductase subunit beta: AAT16_05990.
2. Pyruvate <=> Phosphoenolpyruvate. Reaction R00199 or R00206. No gene is listed for this step.
3. Phosphoenolpyruvate <=> Oxaloacetate. Reaction R00345. No gene is listed for this step.
- Alternative to steps 2-3: Pyruvate <=> Oxaloacetate. ATP + Pyruvate + HCO3- <=> ADP + Orthophosphate + Oxaloacetate (R00344, EC 6.4.1.1). Catalysed by pyruvate carboxylase: AAT16_05285.
4. Oxaloacetate <=> (S)-Malate. Reaction R00342 (AAT16_08315), as in step 8 of module M00982.
5. (S)-Malate <=> Fumarate. Reaction R01082 (AAT16_09590), as in step 7 of module M00982.
6. Fumarate <=> Succinate. Reaction R02164 (sdhA, sdhB, AAT16_08190), as in step 6 of module M00982.
7. Succinate <=> Succinyl-CoA. ATP + Succinate + CoA <=> ADP + Orthophosphate + Succinyl-CoA (R00405, EC 6.2.1.5). Catalysed by succinyl-CoA synthetase alpha subunit: AAT16_05785; succinyl-CoA synthetase beta subunit: sucC (AAT16_05780).
8. Succinyl-CoA <=> 2-Oxoglutarate. 2 Reduced ferredoxin + Succinyl-CoA + CO2 + 2 H+ <=> 2 Oxidized ferredoxin + 2-Oxoglutarate + CoA (R01197, EC 1.2.7.11, 1.2.7.3). Catalysed by 2-oxoglutarate/2-oxoacid ferredoxin oxidoreductase subunit alpha: AAT16_05985; 2-oxoglutarate/2-oxoacid ferredoxin oxidoreductase subunit beta: AAT16_05990.
9. 2-Oxoglutarate <=> Isocitrate. Isocitrate + NADP+ <=> 2-Oxoglutarate + CO2 + NADPH + H+ (R00267, EC 1.1.1.42). Catalysed by isocitrate dehydrogenase: AAT16_08320.
10. Isocitrate <=> cis-Aconitate. Isocitrate <=> cis-Aconitate + H2O (R01900, EC 4.2.1.3). Catalysed by aconitate hydratase A / 2-methylisocitrate dehydratase: AAT16_07905.
11. cis-Aconitate <=> Citrate. Citrate <=> cis-Aconitate + H2O (R01325, EC 4.2.1.3). Catalysed by aconitate hydratase A / 2-methylisocitrate dehydratase: AAT16_07905.
12. Citrate <=> (3S)-Citryl-CoA. Reaction R01322. No gene is listed for this step.
13. (3S)-Citryl-CoA <=> Oxaloacetate + Acetyl-CoA. Reaction R00354. No gene is listed for this step.

Semi-phosphorylative Entner-Doudoroff pathway, gluconate => glycerate-3P (module M00308, partly present)
1. D-Gluconic acid <=> 2-Dehydro-3-deoxy-D-gluconate. Reaction R01538. No gene is listed for this step.
2. 2-Dehydro-3-deoxy-D-gluconate <=> 2-Dehydro-3-deoxy-6-phospho-D-gluconate. ATP + 2-Dehydro-3-deoxy-D-gluconate <=> ADP + 2-Dehydro-3-deoxy-6-phospho-D-gluconate (R01541, EC 2.7.1.45). Catalysed by 2-dehydro-3-deoxygluconokinase: AAT16_13055.
3. 2-Dehydro-3-deoxy-6-phospho-D-gluconate <=> D-Glyceraldehyde 3-phosphate + Pyruvate (R05605, EC 4.1.2.14). Catalysed by 2-dehydro-3-deoxyphosphogluconate aldolase / (4S)-4-hydroxy-2-oxoglutarate aldolase: AAT16_12920, AAT16_13050.
4. D-Glyceraldehyde 3-phosphate <=> 3-Phospho-D-glyceroyl phosphate. Reaction R01061 (AAT16_02770, AAT16_08290), as in step 3 of module M00165. Alternatively: Reaction R01063 (AAT16_08290), as in step 3 of module M00165.
5. 3-Phospho-D-glyceroyl phosphate <=> 3-Phospho-D-glycerate. Reaction R01512 (AAT16_02775), as in step 2 of module M00165.

Dissimilatory nitrate reduction, nitrate => ammonia (module M00530, partly present)
1. Nitrate <=> Nitrite. Nitrite + Acceptor + H2O <=> Nitrate + Reduced acceptor (R00798, EC 1.7.99.-). Catalysed by nitrate reductase / nitrite oxidoreductase, alpha subunit: narZ (AAT16_01235), narZ (AAT16_01540); nitrate reductase / nitrite oxidoreductase, beta subunit: narH (AAT16_01240), narH (AAT16_01545); nitrate reductase gamma subunit: AAT16_01250, AAT16_01555. Alternatively: Nitrate + Hydroquinone <=> Nitrite + Quinone + H2O (R09497, EC 1.7.5.1). Catalysed by nitrate reductase / nitrite oxidoreductase, alpha subunit: narZ; nitrate reductase / nitrite oxidoreductase, beta subunit: narH; nitrate reductase gamma subunit: AAT16_01250, AAT16_01555.
2. Nitrite <=> Ammonia. Reaction R00787 or R05712. No gene is listed for this step.

Further reactions
- Acetyl-CoA <=> Malonyl-CoA. ATP + Acetyl-CoA + HCO3- <=> ADP + Orthophosphate + Malonyl-CoA (R00742, EC 6.4.1.2). Catalysed by acetyl-CoA carboxylase, biotin carboxylase subunit: AAT16_07165, AAT16_10505; acetyl-CoA carboxylase carboxyl transferase subunit alpha: AAT16_08355; acetyl-CoA carboxylase carboxyl transferase subunit beta: AAT16_08360; acetyl-CoA carboxylase biotin carboxyl carrier protein: AAT16_07160, AAT16_10510.
- Propenoyl-CoA <=> Propanoyl-CoA. Propanoyl-CoA + NADP+ <=> Propenoyl-CoA + NADPH + H+ (R00919, EC 1.3.1.-). Catalysed by acrylyl-CoA reductase (NADPH): AAT16_02210.
- (S)-3-Hydroxybutanoyl-CoA <=> Acetoacetyl-CoA. (S)-3-Hydroxybutanoyl-CoA + NAD+ <=> Acetoacetyl-CoA + NADH + H+ (R01975, EC 1.1.1.35). Catalysed by 3-hydroxyacyl-CoA dehydrogenase: AAT16_08935.
- Acetoacetyl-CoA <=> Acetyl-CoA. 2 Acetyl-CoA <=> CoA + Acetoacetyl-CoA (R00238, EC 2.3.1.16). Catalysed by acetyl-CoA acyltransferase: AAT16_08930.
- Catechol <=> 2-Hydroxymuconate semialdehyde. Catechol + Oxygen <=> 2-Hydroxymuconate semialdehyde (R00816, EC 1.13.11.2). Catalysed by catechol 2,3-dioxygenase: AAT16_09320.
- 4-Methylcatechol <=> 2-Hydroxy-5-methyl-cis,cis-muconic semialdehyde. 4-Methylcatechol + Oxygen <=> 2-Hydroxy-5-methyl-cis,cis-muconic semialdehyde (R05295, EC 1.13.11.2). Catalysed by catechol 2,3-dioxygenase: AAT16_09320.
- Oxaloacetate + Acetyl-CoA <=> Citrate. Citrate + CoA <=> Acetyl-CoA + H2O + Oxaloacetate (R00351, EC 2.3.3.5). Catalysed by 2-methylcitrate synthase: AAT16_08325.
- Isocitrate <=> Oxalosuccinate. Isocitrate + NADP+ <=> Oxalosuccinate + NADPH + H+ (R01899, EC 1.1.1.42). Catalysed by isocitrate dehydrogenase: AAT16_08320.
- Oxalosuccinate <=> 2-Oxoglutarate. Oxalosuccinate <=> 2-Oxoglutarate + CO2 (R00268, EC 1.1.1.42). Catalysed by isocitrate dehydrogenase: AAT16_08320.
- 2-Oxoglutarate <=> L-Glutamate. L-Glutamate + NADP+ + H2O <=> 2-Oxoglutarate + Ammonia + NADPH + H+ (R00248, EC 1.4.1.13). Catalysed by glutamate synthase (NADPH) large chain: AAT16_12230; glutamate synthase (NADPH) small chain: AAT16_12225.
- 5-Oxopentanoate <=> Glutarate. 5-Oxopentanoate + NAD+ + H2O <=> Glutarate + NADH + H+ (R02401, EC 1.2.1.20). Catalysed by succinate-semialdehyde dehydrogenase / glutarate-semialdehyde dehydrogenase: gabD (AAT16_08845).
- Glutaryl-CoA <=> Crotonoyl-CoA. Glutaryl-CoA + Electron-transferring flavoprotein <=> Crotonoyl-CoA + Reduced electron-transferring flavoprotein + CO2 (R02488, EC 1.3.8.6). Catalysed by glutaryl-CoA dehydrogenase: AAT16_08940.
- Glycine <=> L-Serine. 5,10-Methylenetetrahydrofolate + Glycine + H2O <=> Tetrahydrofolate + L-Serine (R00945, EC 2.1.2.1). Catalysed by glycine hydroxymethyltransferase: AAT16_11715.
- Hydroxypyruvate <=> D-Glycerate. D-Glycerate + NAD+ <=> Hydroxypyruvate + NADH + H+ (R01388, EC 1.1.1.26). Catalysed by glyoxylate reductase: AAT16_03095.
- D-Glycerate <=> 2-Phospho-D-glycerate. D-Glycerate + ATP <=> 2-Phospho-D-glycerate + ADP (R08572, EC 2.7.1.165). Catalysed by glycerate 2-kinase: AAT16_04775, AAT16_11860, AAT16_13095.
- 2-Phospho-D-glycerate <=> Phosphoenolpyruvate. 2-Phospho-D-glycerate <=> Phosphoenolpyruvate + H2O (R00658, EC 4.2.1.11). Catalysed by enolase 1/2/3: eno (AAT16_02790).
- 3-Oxoadipyl-CoA <=> Succinyl-CoA. Succinyl-CoA + Acetyl-CoA <=> CoA + 3-Oxoadipyl-CoA (R00829, EC 2.3.1.16). Catalysed by acetyl-CoA acyltransferase: AAT16_08930.
- Acetate <=> Acetyl-CoA. ATP + Acetate + CoA <=> AMP + Diphosphate + Acetyl-CoA (R00235, EC 6.2.1.1). Catalysed by acetyl-CoA synthetase: AAT16_08665, AAT16_10040.
- Formate + Tetrahydrofolate <=> 10-Formyltetrahydrofolate. Tetrahydrofolate + Formate + ATP <=> ADP + Orthophosphate + 10-Formyltetrahydrofolate (R00943, EC 6.3.4.3). Catalysed by formate--tetrahydrofolate ligase: AAT16_08660.
- 10-Formyltetrahydrofolate <=> 5,10-Methenyltetrahydrofolate. 5,10-Methenyltetrahydrofolate + H2O <=> 10-Formyltetrahydrofolate + H+ (R01655, EC 3.5.4.9). Catalysed by methylenetetrahydrofolate dehydrogenase (NADP+) / methenyltetrahydrofolate cyclohydrolase: AAT16_05005, AAT16_10325.
- 5,10-Methenyltetrahydrofolate <=> 5,10-Methylenetetrahydrofolate. 5,10-Methylenetetrahydrofolate + NADP+ <=> 5,10-Methenyltetrahydrofolate + NADPH (R01220, EC 1.5.1.5). Catalysed by methylenetetrahydrofolate dehydrogenase (NADP+) / methenyltetrahydrofolate cyclohydrolase: AAT16_05005, AAT16_10325.
- (2R)-3-Sulfolactate <=> 3-Sulfopyruvate. (2R)-3-Sulfolactate + NAD+ <=> 3-Sulfopyruvate + NADH + H+ (R07136, EC 1.1.1.37). Catalysed by malate dehydrogenase: AAT16_08315.
- D-Galactonate <=> 2-Dehydro-3-deoxy-D-galactonate. D-Galactonate <=> 2-Dehydro-3-deoxy-D-galactonate + H2O (R03033, EC 4.2.1.6). Catalysed by galactonate dehydratase: AAT16_12915.
- L-Aspartate <=> 4-Phospho-L-aspartate. ATP + L-Aspartate <=> ADP + 4-Phospho-L-aspartate (R00480, EC 2.7.2.4). Catalysed by aspartate kinase: AAT16_06555, AAT16_07775.
- 4-Phospho-L-aspartate <=> L-Aspartate 4-semialdehyde. L-Aspartate 4-semialdehyde + Orthophosphate + NADP+ <=> 4-Phospho-L-aspartate + NADPH + H+ (R02291, EC 1.2.1.11). Catalysed by aspartate-semialdehyde dehydrogenase: AAT16_07770.
- 5-Carboxymethyl-2-hydroxymuconate <=> 5-Carboxy-2-oxohept-3-enedioate (R04379, EC 5.3.3.10). Catalysed by 5-carboxymethyl-2-hydroxymuconate isomerase: AAT16_12380.
- Oxaloacetate <=> Phosphoenolpyruvate. ATP + Oxaloacetate <=> ADP + Phosphoenolpyruvate + CO2 (R00341, EC 4.1.1.49). Catalysed by phosphoenolpyruvate carboxykinase (ATP): AAT16_08870.
- Ectoine <=> N(alpha)-Acetyl-L-2,4-diaminobutyrate. Ectoine + H2O <=> N(alpha)-Acetyl-L-2,4-diaminobutyrate (R09800, EC 3.5.4.44). Catalysed by ectoine hydrolase: AAT16_02010.
- Thiosulfate <=> Tetrathionate. 2 Thiosulfate + Decylubiquinone <=> Tetrathionate + Decylubiquinol (R07177, EC 1.8.5.2). Catalysed by thiosulfate dehydrogenase (quinone) large subunit: AAT16_13265.
- Thiosulfate <=> Sulfate. Thiosulfate + 5 H2O + 8 Ferricytochrome c <=> 2 Sulfate + 8 Ferrocytochrome c + 10 H+ (R10151). Catalysed by S-sulfosulfanyl-L-cysteine sulfohydrolase: AAT16_10895.
- Acetaldehyde <=> Acetate. Acetaldehyde + NAD+ + H2O <=> Acetate + NADH + H+ (R00710, EC 1.2.1.3). Catalysed by aldehyde dehydrogenase (NAD+): AAT16_00740, AAT16_01060, AAT16_12695.
